bin_023 (David-Lee86/min-com-choc): 2-methyladeninyl adenosylcobamide biosynthesis from adenosylcobinamide-GDP
Organism: an organism or community that the file does not name
3 reactions and 4 genes.

- β-nicotinate D-ribonucleotide + 2-methyladenine -> nicotinate + 2-methyladenine ribotide phosphate + H+ in the cytosol. RXN-19316, no gene assigned.
- adenosylcobinamide-GDP + 2-methyladenine ribotide phosphate -> Coα-[α-(2-methyladenin-9-yl)]-Coβ-adenosylcobamide 5'-phosphate + GMP + H+ in the cytosol. RXN-19318, encoded by (bin_023_contig75_32145_32450_-) or (bin_023_contig75_32529_32687_-).
- Coα-[α-(2-methyladenin-9-yl)]-Coβ-adenosylcobamide 5'-phosphate + H2O -> Coα-[α-(2-methyladenin-7-yl)]-Coβ-adenosylcobamide + phosphate in the cytosol. RXN-19319, encoded by (bin_023_contig75_31897_32226_-) or (bin_023_contig75_31613_31843_-).

Genes: bin_023_contig75_32145_32450_-, bin_023_contig75_32529_32687_-, bin_023_contig75_31897_32226_-, bin_023_contig75_31613_31843_-